Glutathione metabolism in [Firmicutes] bacterium CAG:321 (metagenomic species pangenome msp_0512)
Subsystem of Gut microbiome atlas model msp_0512, a genome-scale metabolic model of [Firmicutes] bacterium CAG:321 (metagenomic species pangenome msp_0512). It holds 3 reactions.
The model file names no subsystems; reactions are grouped by the subsystem or pathway that their identifiers have in BiGG, VMH, KEGG or MetaCyc, so a group may be only a fragment of its pathway.

1. glutathione hydralase (periplasmic) (rxn00350), EC 2.3.2.2, 3.4.11.4
   H2O + GSH <-> L-Glutamate + Cys-Gly  (cytosol)

2. L-Glutamate:L-cysteine gamma-ligase (ADP-forming) (rxn00646), EC 6.3.2.2
   ATP + L-Glutamate + L-Cysteine -> ADP + Phosphate + H+ + gamma-Glutamylcysteine  (cytosol)

3. membrane alanyl aminopeptidase (rxn00650), EC 3.4.11.2, 3.4.11.1, 3.4.11.23, 3.4.13.3
   H2O + Cys-Gly <-> Glycine + L-Cysteine  (cytosol)